EhellemSwiss (maureencarey/paradigm): Folate Metabolism
Organism: an organism or community that the file does not name
3 reactions and 1 gene.
The model file names no subsystems; reactions are grouped by the subsystem or pathway that their identifiers have in BiGG, VMH, KEGG or MetaCyc, so a group may be only a fragment of its pathway.

reaction | equation | compartment | EC | gene rule | PMID
TetrahydrofolateL glutamate gamma ligase  ADP forming | ATP + L-Glutamate + 5,6,7,8-Tetrahydrofolate -> ADP + H+ + Phosphate + Tetrahydrofolyl Glu 2 | cytosol | 6.3.2.17 | KMI_061590-t26_1-p1 | -
Tetrahydrofolate aminomethyltransferase | H2O + 5,10-Methenyltetrahydrofolate -> 5-Formyltetrahydrofolate + H+ | cytosol | 2.1.2.10 | - | -
Glycine Cleavage System | Glycine + NAD+ + 5,6,7,8-Tetrahydrofolate -> CO2 + 5,10-Methylenetetrahydrofolate + NADH + Ammonium | cytosol | 1.8.1.4, 2.1.2.10, 1.4.4.2 | - | -